ALA transport in Acinetobacter baumannii strain 696749.3
Subsystem of iCN718 strain model 696749.3, a genome-scale metabolic model of Acinetobacter baumannii strain 696749.3. It holds 3 reactions and 1 gene.

- L-Alanine [extracellular space] + ATP C10H12N5O13P3 [cytosol] + H2O [cytosol] -> ADP C10H12N5O10P2 [cytosol] + L-Alanine [cytosol] + H+ [cytosol] + Phosphate [cytosol]. L-alanine transport via ABC system, no gene assigned.
- L-Alanine [extracellular space] + H+ [extracellular space] -> L-Alanine [cytosol] + H+ [cytosol]. L alanine reversible transport via proton symport, no gene assigned.
- L-Alanine [extracellular space] + Sodium [extracellular space] -> L-Alanine [cytosol] + Sodium [cytosol]. Alanine-Sodium symporter, encoded by ABAYE0689.